P1_A3 (Mvgnu/glyclact): Transport, extracellular
Organism: an organism or community that the file does not name
41 reactions and 52 genes.
The model file names no subsystems; reactions are grouped by the subsystem or pathway that their identifiers have in BiGG, VMH, KEGG or MetaCyc, so a group may be only a fragment of its pathway.

1. 4 aminobutyrate reversible transport in via proton symport (ABUTt2r)
   4-Aminobutanoate [extracellular space] + H+ [extracellular space] -> 4-Aminobutanoate [cytosol] + H+ [cytosol]
   Genes: LPDLLENK_03346

2. Acetaldehyde reversible transport (ACALDt)
   Acetaldehyde [extracellular space] <-> Acetaldehyde [cytosol]
   Genes: none (spontaneous)

3. N-acetyl-D-mannosamine transport via PTS (ACMANApts)
   N-Acetyl-D-mannosamine [extracellular space] + Phosphoenolpyruvate [cytosol] -> N-Acetyl-D-mannosamine 6-phosphate [cytosol] + Pyruvate [cytosol]
   Genes: LPDLLENK_01401 and LPDLLENK_04591

4. 2 oxoglutarate reversible transport via symport (AKGt2r)
   2-Oxoglutarate [extracellular space] + H+ [extracellular space] -> 2-Oxoglutarate [cytosol] + H+ [cytosol]
   Genes: LPDLLENK_01640 or LPDLLENK_03504

5. L alanine reversible transport via proton symport (ALAt2r)
   L-Alanine [extracellular space] + H+ [extracellular space] -> L-Alanine [cytosol] + H+ [cytosol]
   Genes: LPDLLENK_00334 or LPDLLENK_02589

6. Alanine-Sodium symporter (ALAt4)
   L-Alanine [extracellular space] + Sodium [extracellular space] -> L-Alanine [cytosol] + Sodium [cytosol]
   Genes: LPDLLENK_02589

7. L arganine reversible transport via proton symport (ARGt2r)
   L-Arginine [extracellular space] + H+ [extracellular space] -> L-Arginine [cytosol] + H+ [cytosol]
   Genes: LPDLLENK_01027 or LPDLLENK_03059

8. Biotin uptake (BTNt2i)
   Biotin [extracellular space] + H+ [extracellular space] -> Biotin [cytosol] + H+ [cytosol]
   Genes: LPDLLENK_02711

9. L cysteine reversible transport via proton symport (CYSt2r)
   L-Cysteine [extracellular space] + H+ [extracellular space] -> L-Cysteine [cytosol] + H+ [cytosol]
   Genes: LPDLLENK_03584

10. Deoxycytidine transport in via proton symport (DCYTt2)
   Deoxycytidine [extracellular space] + H+ [extracellular space] -> Deoxycytidine [cytosol] + H+ [cytosol]
   Genes: LPDLLENK_03542

11. Deoxyribose transport via ABC system (DRIBabc)
   ATP [cytosol] + Deoxyribose [extracellular space] + H2O [cytosol] -> ADP [cytosol] + Deoxyribose [cytosol] + H+ [cytosol] + Phosphate [cytosol]
   Genes: LPDLLENK_00909 and LPDLLENK_04864

12. Ethanolamine transport via diffusion  extracellular (ETHAt)
   Ethanolamine [extracellular space] <-> Ethanolamine [cytosol]
   Genes: LPDLLENK_01994

13. Iron  II  transport (FE2t)
   Fe2+ [extracellular space] -> Fe2+ [cytosol]
   Genes: LPDLLENK_00198 or LPDLLENK_01000 or LPDLLENK_01313 or LPDLLENK_01374 or LPDLLENK_02292 or LPDLLENK_03771 or LPDLLENK_03773

14. Glyceraldehyde facilitated diffusion (GLYALDt)
   D-Glyceraldehyde [extracellular space] <-> D-Glyceraldehyde [cytosol]
   Genes: LPDLLENK_03800

15. Glycolate transport via proton symport, reversible (GLYCLTt2r)
   Glycolate [extracellular space] + H+ [extracellular space] -> Glycolate [cytosol] + H+ [cytosol]
   Genes: LPDLLENK_00260

16. Glycerol transport via channel (GLYCt)
   Glycerol [cytosol] <-> Glycerol [extracellular space]
   Genes: LPDLLENK_03799 or LPDLLENK_03800

17. Glycine reversible transport via proton symport (GLYt2r)
   Glycine [extracellular space] + H+ [extracellular space] -> Glycine [cytosol] + H+ [cytosol]
   Genes: LPDLLENK_00748 or LPDLLENK_01886

18. Guanine reversible transport via proton symport (GUAt2r)
   Guanine [extracellular space] + H+ [extracellular space] -> Guanine [cytosol] + H+ [cytosol]
   Genes: LPDLLENK_04105

19. Hypoxanthine reversible transport via proton symport (HXANt2r)
   H+ [extracellular space] + Hypoxanthine [extracellular space] -> H+ [cytosol] + Hypoxanthine [cytosol]
   Genes: LPDLLENK_04105

20. Potassium reversible transport  via proton symport (Kt2r)
   H+ [extracellular space] + Potassium [extracellular space] -> H+ [cytosol] + Potassium [cytosol]
   Genes: LPDLLENK_03242 or LPDLLENK_04016 or (LPDLLENK_03242 and LPDLLENK_03243) or (LPDLLENK_03967 and LPDLLENK_04016)

21. Lactose transport via proton symport (LCTSt)
   H+ [extracellular space] + Lactose [extracellular space] -> H+ [cytosol] + Lactose [cytosol]

22. L lysine reversible transport via proton symport (LYSt2r)
   H+ [extracellular space] + L-Lysine [extracellular space] -> H+ [cytosol] + L-Lysine [cytosol]
   Genes: LPDLLENK_03603

23. L lactate reversible transport via proton symport (L_LACt2r)
   H+ [extracellular space] + L-Lactate [extracellular space] -> H+ [cytosol] + L-Lactate [cytosol]
   Genes: LPDLLENK_00260

24. Sodium proton antiporter  HNA is 11 (NAt3_1)
   H+ [extracellular space] + Sodium [cytosol] -> H+ [cytosol] + Sodium [extracellular space]
   Genes: LPDLLENK_02310 or LPDLLENK_02311 or LPDLLENK_02312 or LPDLLENK_02313 or LPDLLENK_02314 or LPDLLENK_02689 or LPDLLENK_03518 or LPDLLENK_03739 or LPDLLENK_03740

25. Ammonia reversible transport (NH4t)
   Ammonium [extracellular space] <-> Ammonium [cytosol]
   Genes: LPDLLENK_04086

26. Nmntp (NMNTP)
   H+ [extracellular space] + NMN [extracellular space] -> H+ [cytosol] + NMN [cytosol]

27. Heme transport (PHEMEt)
   Protoheme [extracellular space] <-> Protoheme [cytosol]
   Genes: LPDLLENK_02195

28. Phosphate reversible transport via symport (PIt2r)
   H+ [extracellular space] + Phosphate [extracellular space] -> H+ [cytosol] + Phosphate [cytosol]
   Genes: LPDLLENK_02692

29. Pantothenate reversible transport via proton symport (PNTOt2)
   H+ [extracellular space] + (R)-Pantothenate [extracellular space] -> H+ [cytosol] + (R)-Pantothenate [cytosol]
   Genes: LPDLLENK_00271

30. L proline reversible transport via proton symport (PROt2r)
   H+ [extracellular space] + L-Proline [extracellular space] -> H+ [cytosol] + L-Proline [cytosol]
   Genes: LPDLLENK_00503 or LPDLLENK_01596 or LPDLLENK_02186

31. Spermidine transport in via proton antiport (SPMDt3i)
   H+ [extracellular space] + Spermidine [cytosol] -> H+ [cytosol] + Spermidine [extracellular space]
   Genes: LPDLLENK_00711 or LPDLLENK_02848

32. Succinate transport via proton symport (SUCCt2r)
   H+ [extracellular space] + Succinate [extracellular space] -> H+ [cytosol] + Succinate [cytosol]
   Genes: LPDLLENK_01640 or LPDLLENK_03210

33. Uridine transport in via proton symport (URIt2)
   H+ [extracellular space] + Uridine [extracellular space] -> H+ [cytosol] + Uridine [cytosol]
   Genes: LPDLLENK_03542

Boundary reactions, cytosol, both ways: 2 methylbutyraldehyde; D-Aspartate.

Boundary reactions, extracellular space, both ways: L Arabinitol; Glycolaldehyde; Methanol; Nicotinate; D-Xylose; L-Homoserine.